One subsystem of AGORA 1.03 Bifidobacterium breve UCC2003 (NCIMB8807), a genome-scale metabolic model of Bifidobacterium breve UCC2003 (NCIMB8807): 53 reactions and 21 genes.

1. Adenylate Kinase, EC 2.7.4.3
   AMP + ATP <-> 2 ADP  (cytosol)
   Genes: 326426.7.peg.1754

2. Adentylate Kinase (GTP), EC 2.7.4.10, 2.7.4.4
   AMP + GTP <-> ADP + GDP  (cytosol)
   Genes: 326426.7.peg.1754

3. Adenylate Cyclase, EC 4.6.1.1
   ATP -> 3,5-cyclic AMP(1-) + Diphosphate  (cytosol)
   Genes: 326426.7.peg.82

4. ADPribose Diphosphatase, EC 3.6.1.13
   ADPribose + H2O -> AMP + 2 H+ + alpha-D-Ribose 5-phosphate  (cytosol)
   Genes: 326426.7.peg.840

5. Adenylosuccinate Synthase, EC 6.3.4.4
   L-aspartate(1-) + GTP + IMP -> N6-(1,2-Dicarboxyethyl)-AMP + GDP + 2 H+ + phosphate  (cytosol)
   Genes: 326426.7.peg.105

6. 3, 5-Bisphosphate Nucleotidase, EC 3.1.3.7, 3.1.3.97
   H2O + adenosine 3,5-bismonophosphate(4-) -> AMP + phosphate  (cytosol)

7. Deoxyguanylate Kinase (dGMP:ATP), EC 2.7.4.12, 2.7.4.13, 2.7.4.8
   ATP + dGMP <-> ADP + dGDP  (cytosol)
   Genes: 326426.7.peg.706

8. adenylate kinase (dGTP)
   AMP + dGTP <-> ADP + dGDP  (cytosol)
   Genes: 326426.7.peg.1754

9. Nucleoside-Diphosphate Kinase (ATP:dGDP), EC 2.7.4.6
   ATP + dGDP <-> ADP + dGTP  (cytosol)

10. Nucleoside triphosphate tripolyhydrolase, EC 3.1.5.1
   dGTP + H2O -> Deoxyguanosine + triphosphate(5-)  (cytosol)
   Genes: 326426.7.peg.604

11. adenylate kinase (Inorganic triphosphate), EC 2.7.4.3
   AMP + triphosphate(5-) <-> ADP + Diphosphate  (cytosol)
   Genes: 326426.7.peg.1754

12. IMP Dehydrogenase, EC 1.1.1.205
   H2O + IMP + NAD+ -> H+ + NADH + Xanthosine 5-phosphate  (cytosol)
   Genes: 326426.7.peg.1212 or 326426.7.peg.1594

13. GMP Synthase, EC 6.3.5.2
   ATP + L-glutamine + H2O + Xanthosine 5-phosphate -> AMP + L-glutamate(1-) + GMP + 2 H+ + Diphosphate  (cytosol)
   Genes: 326426.7.peg.859

14. Guanylate Kinase (GMP:ATP), EC 2.7.4.8
   ATP + GMP <-> ADP + GDP  (cytosol)
   Genes: 326426.7.peg.706

15. guanylate kinase (GMPdATP), EC 2.7.4.8
   dATP + GMP <-> dADP + GDP  (cytosol)
   Genes: 326426.7.peg.706

16. adenylate kinase (dATP)
   AMP + dATP <-> ADP + dADP  (cytosol)
   Genes: 326426.7.peg.1754

17. Nucleoside-Diphosphate Kinase (ATP:dADP), EC 2.7.4.6
   ATP + dADP <-> ADP + dATP  (cytosol)

18. ATP:AMP Phosphotransferase Ec:2.7.4.11
   ATP + dAMP(2-) <-> ADP + dADP  (cytosol)
   Genes: 326426.7.peg.1754

19. 5-Nucleotidase (GMP), EC 3.1.3.5
   GMP + H2O -> Guanosine + phosphate  (cytosol)
   Genes: 326426.7.peg.1465

20. Guanosine ribohydrolase, EC 3.2.2.1, 3.2.2.8
   Guanosine + H2O -> Guanine + D-ribose  (cytosol)
   Genes: 326426.7.peg.431 or 326426.7.peg.1550

21. 5-Nucleotidase (XMP), EC 3.1.3.5
   H2O + Xanthosine 5-phosphate -> phosphate + xanthosine  (cytosol)
   Genes: 326426.7.peg.1465

22. Xanthosine hydrolase, EC 3.2.2.1
   H2O + xanthosine -> D-ribose + Xanthine  (cytosol)
   Genes: 326426.7.peg.431 or 326426.7.peg.1550

23. Inosine hydrolase, EC 3.2.2.1, 3.2.2.2, 3.2.2.8
   H2O + Inosine -> Hypoxanthine + D-ribose  (cytosol)
   Genes: 326426.7.peg.431 or 326426.7.peg.1550

24. Nucleoside-Diphosphate Kinase (ATP:GDP), EC 2.7.4.6
   ATP + GDP <-> ADP + GTP  (cytosol)

25. Nucleoside-Diphosphate Kinase (ATP:UDP), EC 2.7.4.6
   ATP + UDP <-> ADP + UTP  (cytosol)

26. CTP Synthase (NH3), EC 6.3.4.2
   ATP + Ammonium + UTP -> ADP + CTP + 2 H+ + phosphate  (cytosol)
   Genes: 326426.7.peg.995

27. adenylate kinase (CTP)
   AMP + CTP <-> ADP + CDP  (cytosol)
   Genes: 326426.7.peg.1754

28. Nucleoside-Diphosphate Kinase (ATP:CDP), EC 2.7.4.6
   ATP + CDP <-> ADP + CTP  (cytosol)

29. dCTP deaminase, EC 3.5.4.13
   CTP + H2O + H+ -> Ammonium + UTP  (cytosol)
   Genes: 326426.7.peg.2035

30. ribonucleoside-triphosphate reductase (UTP), EC 1.17.4.2
   Reduced thioredoxin + UTP -> dUTP + H2O + Oxidized thioredoxin  (cytosol)
   Genes: 326426.7.peg.1570

31. adenylate kinase (dUTP)
   AMP + dUTP <-> ADP + dUDP  (cytosol)
   Genes: 326426.7.peg.1754

32. Nucleoside-Diphosphate Kinase (ATP:dUDP), EC 2.7.4.6
   ATP + dUDP <-> ADP + dUTP  (cytosol)

33. ATP:dUMP Phosphotransferase
   ATP + dUMP <-> ADP + dUDP  (cytosol)
   Genes: 326426.7.peg.1206

34. Uridine triphosphate:AMP phosphotransferase
   AMP + UTP <-> ADP + UDP  (cytosol)
   Genes: 326426.7.peg.1754

35. ribonucleoside-triphosphate reductase (CTP), EC 1.17.4.2
   CTP + Reduced thioredoxin -> dCTP + H2O + Oxidized thioredoxin  (cytosol)
   Genes: 326426.7.peg.1570

36. adenylate kinase (dCTP)
   AMP + dCTP <-> ADP + dCDP  (cytosol)
   Genes: 326426.7.peg.1754

37. Nucleoside-Diphosphate Kinase (ATP:dCDP), EC 2.7.4.6
   ATP + dCDP <-> ADP + dCTP  (cytosol)

38. dCTP deaminase, EC 3.5.4.13
   dCTP + H2O + H+ -> dUTP + Ammonium  (cytosol)
   Genes: 326426.7.peg.2035

39. Ribonucleoside-Diphosphate Reductase (CDP), EC 1.17.4.1
   CDP + Reduced thioredoxin -> dCDP + H2O + Oxidized thioredoxin  (cytosol)
   Genes: 326426.7.peg.2059 and 326426.7.peg.2060 and 326426.7.peg.2058

40. Nucleoside-Diphosphate Kinase (ATP:IDP), EC 2.7.4.6
   ATP + IDP(3-) <-> ADP + ITP(3-)  (cytosol)

41. 5-Nucleotidase (dAMP), EC 3.1.3.5, 3.1.3.89
   dAMP(2-) + H2O -> 2-deoxyadenosine + phosphate  (cytosol)
   Genes: 326426.7.peg.1465

42. 5-Nucleotidase (AMP), EC 3.1.3.5
   AMP + H2O -> Adenosine + phosphate  (cytosol)
   Genes: 326426.7.peg.1465

43. 5-Nucleotidase (dGMP), EC 3.1.3.5, 3.1.3.89
   dGMP + H2O -> Deoxyguanosine + phosphate  (cytosol)
   Genes: 326426.7.peg.1465

44. Ribonucleoside-Diphosphate Reductase (ADP), EC 1.17.4.1
   ADP + Reduced thioredoxin -> dADP + H2O + Oxidized thioredoxin  (cytosol)
   Genes: 326426.7.peg.2059 and 326426.7.peg.2060 and 326426.7.peg.2058

45. Ribonucleoside-Diphosphate Reductase (GDP), EC 1.17.4.1
   GDP + Reduced thioredoxin -> dGDP + H2O + Oxidized thioredoxin  (cytosol)
   Genes: 326426.7.peg.2059 and 326426.7.peg.2060 and 326426.7.peg.2058

46. Ribonucleoside-Diphosphate Reductase (UDP), EC 1.17.4.1
   Reduced thioredoxin + UDP -> dUDP + H2O + Oxidized thioredoxin  (cytosol)
   Genes: 326426.7.peg.2059 and 326426.7.peg.2060 and 326426.7.peg.2058

47. ribonucleoside-triphosphate reductase (ATP), EC 1.17.4.2
   ATP + Reduced thioredoxin -> dATP + H2O + Oxidized thioredoxin  (cytosol)
   Genes: 326426.7.peg.1570

48. ribonucleoside-triphosphate reductase (GTP), EC 1.17.4.2
   GTP + Reduced thioredoxin -> dGTP + H2O + Oxidized thioredoxin  (cytosol)
   Genes: 326426.7.peg.1570

49. Thymidylate Synthase, EC 2.1.1.45
   dUMP + 5,10-Methylenetetrahydrofolate -> 7,8-Dihydrofolate + dTMP  (cytosol)
   Genes: 326426.7.peg.1695

50. DTMP Kinase, EC 2.7.4.12, 2.7.4.13, 2.7.4.9
   ATP + dTMP -> ADP + dTDP  (cytosol)
   Genes: 326426.7.peg.197

51. adenylate kinase (dTTP)
   AMP + dTTP <-> ADP + dTDP  (cytosol)
   Genes: 326426.7.peg.1754

52. Nucleoside-Diphosphate Kinase (ATP:dTDP), EC 2.7.4.6
   ATP + dTDP <-> ADP + dTTP  (cytosol)

53. UMP Kinase, EC 2.7.4.14, 2.7.4.22, 2.7.4.4
   ATP + UMP <-> ADP + UDP  (cytosol)
   Genes: 326426.7.peg.1206

Genes: 326426.7.peg.1754, 326426.7.peg.82, 326426.7.peg.840, 326426.7.peg.105, 326426.7.peg.995, 326426.7.peg.2035, 326426.7.peg.706, 326426.7.peg.197, 326426.7.peg.859, 326426.7.peg.431, 326426.7.peg.1550, 326426.7.peg.1212, 326426.7.peg.1594, 326426.7.peg.1465, 326426.7.peg.604, 326426.7.peg.2059, 326426.7.peg.2060, 326426.7.peg.2058, 326426.7.peg.1570, 326426.7.peg.1695, 326426.7.peg.1206

Subsystem: Nucleotide interconversion